Pyruvate metabolism in an organism or community that the file does not name
Subsystem of album_for_community (mishakula-group/Dechloromonas_agitata_GSM), a genome-scale metabolic model of an organism or community that the file does not name. It holds 10 reactions and 14 genes.
The model file names no subsystems; reactions are grouped by the subsystem or pathway that their identifiers have in BiGG, VMH, KEGG or MetaCyc, so a group may be only a fragment of its pathway.

- 2 Cytochrome-c3-c + L-Lactate-e <-> 2 H-e + Pyruvate-c + 2 Cytochrome-c2-c in the cytosol. (S)-Lactate:ferricytochrome-c 2-oxidoreductase (EC 1.1.2.3), encoded by Malb_1451.
- H-e + Phosphate-e + O2-e + Pyruvate-c -> H2O2-c + CO2-e + Acetylphosphate-c in the cytosol. Pyruvate:oxygen 2-oxidoreductase (phosphorylating) (EC 1.2.3.3), encoded by Malb_4031.
- PPi-e + Acetate-e <-> Phosphate-e + Acetylphosphate-c in the cytosol. Pyrophosphate:acetate phosphotransferase (EC 2.7.2.12), encoded by Malb_2330.
- H2O-e + Acetylphosphate-c -> H-e + Phosphate-e + Acetate-e in the cytosol. Acetyl phosphate phosphohydrolase (EC 3.6.1.7), encoded by Malb_2080.
- H-e + Oxaloacetate-c -> CO2-e + Pyruvate-c in the cytosol. Oxaloacetate carboxy-lyase (EC 1.1.1.38, 1.1.1.40, 4.1.1.112), encoded by Malb_3870 or Malb_3925 or Malb_3766.
- ATP-c + H2O-e + Pyruvate-c -> 3 H-e + Phosphate-e + AMP-c + Phosphoenolpyruvate-c in the cytosol. ATP:pyruvate,water phosphotransferase (EC 2.7.9.2), encoded by Malb_2474.
- ATP-c + Phosphate-e + Pyruvate-c -> PPi-e + 2 H-e + AMP-c + Phosphoenolpyruvate-c in the cytosol. ATP:pyruvate,orthophosphate phosphotransferase (EC 2.7.9.1), encoded by Malb_1955.
- NADP-c + L-Malate-c -> CO2-e + Pyruvate-c + NADPH-c in the cytosol. (S)-Malate:NADP+ oxidoreductase(oxaloacetate-decarboxylating) (EC 1.1.1.40), encoded by Malb_3294.
- H2O-e + R-S-Lactoylglutathione-c -> H-e + GSH-c + D-Lactate-c in the cytosol. S-(2-Hydroxyacyl)glutathione hydrolase (EC 3.1.2.6), encoded by Malb_2267 or Malb_2731 or Malb_2708.
- R-S-Lactoylglutathione-c <-> GSH-c + 2-Oxopropanal-c in the cytosol. (R)-S-Lactoylglutathione methylglyoxal-lyase (isomerizing) (EC 4.4.1.5), encoded by Malb_1152.

Genes: Malb_4031, Malb_2474, Malb_3870, Malb_3925, Malb_3766, Malb_1451, Malb_1955, Malb_2330, Malb_2080, Malb_3294, Malb_2267, Malb_2731, Malb_2708, Malb_1152